EMBL GEMs Porphyromonas gingivicanis JCM 15907: Fatty acid activation
Organism: Porphyromonas gingivicanis JCM 15907
4 reactions and 1 gene.
The model file names no subsystems; reactions are grouped by the subsystem or pathway that their identifiers have in BiGG, VMH, KEGG or MetaCyc, so a group may be only a fragment of its pathway.

reaction | equation | compartment | EC | gene rule | PMID
FACOAL160: Fatty acid  CoA ligase  hexadecanoate | ATP + CoA + Hexadecanoate (n-C16:0) → AMP + Palmitoyl-CoA (n-C16:0CoA) + Diphosphate | cytosol | 6.2.1.3 | WP_036884013.1 | -
FACOAL161: Fatty acid  CoA ligase  hexadecenoate | ATP + CoA + Hexadecenoate (n-C16:1) → AMP + Hexadecenoyl-CoA (n-C16:1CoA) + Diphosphate | cytosol | - | WP_036884013.1 | -
FACOAL180: Fatty acid  CoA ligase  octadecanoate | ATP + CoA + Octadecanoate (n-C18:0) → AMP + Diphosphate + Stearoyl-CoA (n-C18:0CoA) | cytosol | 6.2.1.3 | WP_036884013.1 | -
FACOAL181: Fatty acid  CoA ligase  octadecenoate | ATP + CoA + Octadecenoate (n-C18:1) → AMP + Octadecenoyl-CoA (n-C18:1CoA) + Diphosphate | cytosol | - | WP_036884013.1 | -